A KEGG organism pathway
Organism: Fictibacillus arsenicus (Prokaryotes > Bacteria > Bacilli > Fictibacillus)
The steps and any description are KEGG's general ones. This genome's genes are matched to them by orthology.

Reaction sequence 1 (genes listed for only part of it)
(1) Sulfate => Adenylyl sulfate. ATP + Sulfate <=> Diphosphate + Adenylyl sulfate (R00529, EC 2.7.7.4). Catalysed by sulfate adenylyltransferase: ABE41_008680, ABE41_011390.
(2) Adenylyl sulfate => 3'-Phosphoadenylyl sulfate. ATP + Adenylyl sulfate <=> ADP + 3'-Phosphoadenylyl sulfate (R00509, EC 2.7.1.25). Catalysed by adenylylsulfate kinase: ABE41_008685, ABE41_011385.
(3) 3'-Phosphoadenylyl sulfate => Sulfite. Thioredoxin + 3'-Phosphoadenylyl sulfate <=> Thioredoxin disulfide + Sulfite + Adenosine 3',5'-bisphosphate (R02021, EC 1.8.4.8). Catalysed by phosphoadenosine phosphosulfate reductase: ABE41_011395.
(4) Sulfite => Hydrogen sulfide. Reaction R00858 or R00859. No gene is listed for this step.

The pathway described above: Sulfur cycle - Fictibacillus arsenicus
KEGG pathway far01320
Class: Pathway map

Modules complete in this genome
Cysteine biosynthesis, serine => cysteine (M00021)
